One subsystem of B_thetaiotaomicron_VPI5482 (cumbof/muODE), a genome-scale metabolic model of an organism or community that the file does not name: 6 reactions and 6 genes.

reaction | equation | compartment | EC | gene rule | PMID
(R)-3-Hydroxytetradecanoly-[acyl-carrier-protein]:UDP-N-acetyl-glucosamine 3-O-(3-hydroxytetradecanoyl)transferase | UDP-N-acetylglucosamine + HMA -> UDP-3-O-(beta-hydroxymyristoyl)-N-acetylglucosamine + ACP | cytosol | 2.3.1.129 | NC_004663_1_4314 | -
UDP-3-O-[(3R)-3-hydroxymyristoyl]-N-acetylglucosamine amidohydrolase | H2O + UDP-3-O-(beta-hydroxymyristoyl)-N-acetylglucosamine <-> Acetate + UDP-3-O-(beta-hydroxymyristoyl)-D-glucosamine | cytosol | 3.5.1.108 | NC_004663_1_4315 | -
(3R)-3-hydroxymyristoyl-[acyl-carrier protein]:UDP-3-O-[(3R)-3-hydroxymyristoyl]-alpha-D-glucosamine N-acetyltransferase | UDP-3-O-(beta-hydroxymyristoyl)-D-glucosamine + HMA -> H+ + UDP-2,3-bis(3-hydroxytetradecanoyl)glucosamine + ACP | cytosol | 2.3.1.191 | NC_004663_1_4316 | -
UDP-2,3-bis[(3R)-3-hydroxymyristoyl]-alpha-D-glucosamine 2,3-bis[(3R)-3-hydroxymyristoyl]-beta-D-glucosaminyl 1-phosphate phosphohydrolase | H2O + UDP-2,3-bis(3-hydroxytetradecanoyl)glucosamine -> 2 H+ + UMP + Lipid X | cytosol | 3.6.1.54 | NC_004663_1_3790 | -
UDP-2,3-bis(3-hydroxytetradecanoyl)glucosamine:2,3-bis-(3-hydroxytetradecanoyl)-alpha-D-glucosaminyl-1-phosphate 2,3-bis(3-hydroxytetradecanoyl)-glucosaminyltransferase | UDP-2,3-bis(3-hydroxytetradecanoyl)glucosamine + Lipid X <-> UDP + Lipid A disaccharide | cytosol | 2.4.1.182 | NC_004663_1_4109 | -
ATP:2,3,2',3'-tetrakis(3-hydroxytetradecanoyl)-D-glucosaminyl-beta-D-1,6-glucosaminyl-alpha-phosphate 4-O'-phosphotransferase | ATP + Lipid A disaccharide -> H+ + ADP + Lipid IV(A) | cytosol | 2.7.1.130 | NC_004663_1_1928 | -

Subsystem: lipid IVA biosynthesis (H. pylori)